One subsystem of SRR9275346.asm1 (Gibbons-Lab/2021_microbiome_course_data), a genome-scale metabolic model of an organism or community that the file does not name: 7 reactions and 5 genes.
The model file names no subsystems; reactions are grouped by the subsystem or pathway that their identifiers have in BiGG, VMH, KEGG or MetaCyc, so a group may be only a fragment of its pathway.

1. Fatty acid  CoA ligase  hexadecanoate, EC 6.2.1.3
   ATP + CoA + Hexadecanoate (n-C16:0) => AMP + Palmitoyl-CoA (n-C16:0CoA) + Diphosphate  (cytosol)
   Genes: k141_456_33 or k141_456_38 or k141_456_90 or k141_625_77
   Rhea 30751, 30752; KEGG R01280; MetaNetX MNXR99153

2. Fatty acid  CoA ligase  hexadecenoate
   ATP + CoA + Hexadecenoate (n-C16:1) => AMP + Hexadecenoyl-CoA (n-C16:1CoA) + Diphosphate  (cytosol)
   Genes: k141_456_33 or k141_456_38 or k141_456_90 or k141_625_77
   MetaNetX MNXR99156

3. Fatty acid  CoA ligase  octadecanoate, EC 6.2.1.3
   ATP + CoA + Octadecanoate (n-C18:0) => AMP + Diphosphate + Stearoyl-CoA (n-C18:0CoA)  (cytosol)
   Genes: k141_456_33 or k141_456_38 or k141_456_90 or k141_625_77
   Rhea 33615, 33616; MetaNetX MNXR99164

4. Fatty acid  CoA ligase  octadecenoate
   ATP + CoA + Octadecenoate (n-C18:1) => AMP + Octadecenoyl-CoA (n-C18:1CoA) + Diphosphate  (cytosol)
   Genes: k141_456_33 or k141_456_38 or k141_456_90 or k141_459_8 or k141_625_77
   MetaNetX MNXR99168

5. Fatty-acid--CoA ligase
   ATP + CoA + Vaccenic acid => AMP + Diphosphate + Vaccenyl coenzyme A  (cytosol)
   Genes: k141_456_38 or k141_625_77
   MetaNetX MNXR99170

6. Linoleic acid:CoA ligase (AMP-forming), EC 6.2.1.3
   ATP + CoA + Linoleic acid (all cis C18:2) n-6 => AMP + Linoleic coenzyme A + Diphosphate  (cytosol)
   Genes: k141_456_33 or k141_456_38 or k141_456_90 or k141_625_77
   Rhea 33651, 33652; MetaNetX MNXR99175

7. Fatty-acid--CoA ligase (octanoate), EC 6.2.1.3
   ATP + CoA + Octanoate (n-C8:0) => AMP + Octanoyl-CoA (n-C8:0CoA) + Diphosphate  (cytosol)
   Genes: k141_456_33 or k141_456_38 or k141_456_90 or k141_625_77
   Rhea 33631, 33632; MetaNetX MNXR99205

Genes: k141_456_33, k141_456_38, k141_456_90, k141_625_77, k141_459_8

Subsystem: Fatty acid activation